One subsystem of SRR9219891.asm1 (Gibbons-Lab/2021_microbiome_course_data), a genome-scale metabolic model of an organism or community that the file does not name: 29 reactions and 26 genes.
The model file names no subsystems; reactions are grouped by the subsystem or pathway that their identifiers have in BiGG, VMH, KEGG or MetaCyc, so a group may be only a fragment of its pathway.

reaction | equation | compartment | EC | gene rule | PMID
Acireductone dioxygenase | 1,2-Dihydroxy-5-(methylthio)pent-1-en-3-one + O2 => 4-Methylthio-2-oxobutanoate + Formate + H+ | cytosol | 1.13.11.54 | - | -
Methionine transaminase | 4-Methylthio-2-oxobutanoate + L-Glutamate <=> 2-Oxoglutarate + H+ + L-Methionine | cytosol | 2.6.1.5, 2.6.1.57 | k141_44_35 or k141_52_135 | -
Methionine adenosyltransferase | ATP + H2O + L-Methionine => S-Adenosyl-L-methionine + Phosphate + Diphosphate | cytosol | 2.5.1.6 | k141_61_125 or (k141_61_125 and k141_84_186) | -
Cytosine 5 methyltransferase | S-Adenosyl-L-methionine + Cytosine <=> 5-Methylcytosine + S-Adenosyl-L-homocysteine + H+ | cytosol | 2.1.1.37 | k141_50_26 or k141_68_152 | -
S-adenosylhomocysteine nucleosidase | S-Adenosyl-L-homocysteine + H2O => Adenine + S-Ribosyl-L-homocysteine | cytosol | 3.2.2.9 | k141_102_53 or k141_102_54 | -
S-ribosylhomocysteine cleavage enzyme | S-Ribosyl-L-homocysteine => 4,5-dihydroxy-2,3-pentanedione + L-Homocysteine | cytosol | 4.4.1.21 | k141_70_56 | -
4,5-dihydroxy-2,3-pentanedione cyclization (spontaneous) | 4,5-dihydroxy-2,3-pentanedione => (2R,4S)-2-methyl-2,4-dihydroxydihydrofuran-3-one | cytosol | - | none (spontaneous) | -
(2R,4S)-2-methyl-2,3,3,4-tetrahydroxytetrahydrofuran synthesis (spontaneous) | H2O + (2R,4S)-2-methyl-2,4-dihydroxydihydrofuran-3-one => (2R,4S)-2-methyl-2,3,3,4-tetrahydroxytetrahydrofuran | cytosol | - | none (spontaneous) | -
Adenosylhomocysteinase | S-Adenosyl-L-homocysteine + H2O <=> Adenosine + L-Homocysteine | cytosol | 3.3.1.1 | k141_102_53 | -
Cystathionine beta synthase | L-Homocysteine + L-Serine => L-Cystathionine + H2O | cytosol | 4.2.1.22 | k141_60_166 | -
Cystathionine g lyase | L-Cystathionine + H2O => 2-Oxobutanoate + L-Cysteine + Ammonium | cytosol | 4.4.1.1 | k141_62_85 or k141_94_262 | -
Metb1 (rev) | O Acetyl L homoserine + L-Cysteine <=> Acetate + L-Cystathionine + H+ | cytosol | 2.5.1.48 | k141_62_85 | -
Cystathionine b-lyase | L-Cystathionine + H2O => L-Homocysteine + Ammonium + Pyruvate | cytosol | 4.4.1.8 | k141_111_84 or k141_61_16 or k141_62_85 or k141_94_262 | -
Homocysteine S-methyltransferase | S-Adenosyl-L-methionine + L-Homocysteine => S-Adenosyl-L-homocysteine + H+ + L-Methionine | cytosol | 2.1.1.10 | k141_44_83 or k141_76_31 | -
Methionine g lyase | H2O + L-Methionine => 2-Oxobutanoate + Methanethiol + Ammonium | cytosol | 4.4.1.11 | k141_62_85 | -
O acetylhomoserine  thiol  lyase | O Acetyl L homoserine + Methanethiol => Acetate + H+ + L-Methionine | cytosol | 2.5.1.49 | k141_60_166 | -
MS_1 | L-Homocysteine + 5 Methyltetrahydropteroyltri L glutamate C25H36N8O12 <=> Tetrahydropteroyltri L glutamate C24H34N8O12 + L-Methionine | cytosol | - | k141_60_279 | -
Homocysteine Methyltransferase | L-Homocysteine + S-Methyl-L-methionine => H+ + 2 L-Methionine | cytosol | 2.1.1.10 | - | -
Methionine synthase | 5-Methyltetrahydrofolate + L-Homocysteine => H+ + L-Methionine + 5,6,7,8-Tetrahydrofolate | cytosol | 2.1.1.13 | k141_44_83 or k141_97_61 or (k141_44_83 and k141_97_61) | -
5 methyltetrahydropteroyltriglutamate homocysteine S methyltransferase | L-Homocysteine + 5 Methyltetrahydropteroyltri L glutamate C25H36N8O12 => Tetrahydropteroyltri L glutamate C24H34N8O12 + L-Methionine | cytosol | 2.1.1.14 | k141_97_61 | -
O succinylhomoserine lyase  H2S | Hydrogen sulfide + O-Succinyl-L-homoserine <=> L-Homocysteine + Succinate + H+ | cytosol | 2.5.1.-, 2.5.1.48 | k141_62_85 or k141_94_262 | -
O-succinylhomoserine lyase (H2S) | Hydrogen sulfide + O-Succinyl-L-homoserine <=> H+ + L-Homocysteine + Succinate | cytosol | 2.5.1.-, 2.5.1.48 | k141_62_85 or k141_94_262 | -
O-succinylhomoserine lyase (L-cysteine) | L-Cysteine + O-Succinyl-L-homoserine => L-Cystathionine + H+ + Succinate | cytosol | 2.5.1.48 | k141_62_85 | -
Homoserine O trans acetylase | Acetyl-CoA + L-Homoserine => O Acetyl L homoserine + CoA | cytosol | 2.3.1.31 | k141_44_88 or k141_94_262 | -
O acetylhomoserine  thiol  lyase | O Acetyl L homoserine + Hydrogen sulfide => Acetate + H+ + L-Homocysteine | cytosol | 2.5.1.49 | k141_62_85 or k141_94_262 | -
Homoserine O-succinyltransferase | L-Homoserine + Succinyl-CoA => CoA + O-Succinyl-L-homoserine | cytosol | 2.3.1.46 | k141_44_88 | -
O succinylhomoserine lyase  elimination   reversible | H2O + O-Succinyl-L-homoserine => 2-Oxobutanoate + H+ + Ammonium + Succinate | cytosol | 2.5.1.48, 4.2.99.9 | k141_62_85 | -
L-methionine-S-oxide reductase | L-Methionine Sulfoxide + Reduced thioredoxin => H2O + L-Methionine + Oxidized thioredoxin | cytosol | 1.8.4.13, 1.8.4.14 | k141_86_29 or (k141_111_327 and k141_22_8) or (k141_111_327 and k141_60_310) or (k141_111_327 and k141_97_15) or (k141_22_8 and k141_86_29) or (k141_60_310 and k141_86_29) or (k141_60_310 and k141_95_13) or (k141_86_29 and k141_97_15) or (k141_95_13 and k141_97_15) | -
L-methionine-R-sulfoxide reductase | L-methionine-R-sulfoxide + Reduced thioredoxin => H2O + L-Methionine + Oxidized thioredoxin | cytosol | 1.8.4.14 | k141_111_280 or k141_60_310 or k141_86_29 or k141_97_15 or (k141_111_280 and k141_60_310) or (k141_111_280 and k141_97_15) or (k141_111_327 and k141_22_8) or (k141_111_327 and k141_60_310) or (k141_111_327 and k141_97_15) or (k141_22_8 and k141_86_29) or (k141_60_310 and k141_86_29) or (k141_86_29 and k141_97_15) | -

Genes: k141_102_53, k141_102_54, k141_60_166, k141_62_85, k141_94_262, k141_44_35, k141_52_135, k141_111_84, k141_61_16, k141_50_26, k141_68_152, k141_44_83, k141_76_31, k141_44_88, k141_61_125, k141_84_186, k141_97_61, k141_86_29, k141_111_327, k141_22_8, k141_60_310, k141_97_15, k141_95_13, k141_111_280, k141_60_279, k141_70_56

Subsystem: Methionine Metabolism